One subsystem of Model Exported from COBRA Toolbox (emilpaulitz/PCM), a genome-scale metabolic model of Arabidopsis thaliana: 32 reactions and 155 genes.

- Aspartate + Carbamoyl phosphate -> Orthophosphate + H+, proton + N-Carbamoyl-L-aspartate in the chloroplast. carbamoyl-phosphate:L-aspartate carbamoyltransferase (EC 2.1.3.2), encoded by LOC4345071. Rhea 20013, 20014; KEGG R01397; MetaNetX MNXR192558.
- Adenosine 5-triphosphate + H+, proton + dTDP <-> Adenosine 5-diphosphate + dTTP in the chloroplast. ATP:dTDP phosphotransferase (EC 2.7.4.6), encoded by NDPK3 [At4g11010] or NDPK2 [At5g63310] or AT4G23900 [At4g23900]. Rhea 27682, 27683; KEGG R02093; MetaNetX MNXR101937.
- Adenosine 5-triphosphate + Uridine 5-phosphate <-> Adenosine 5-diphosphate + Uridine diphosphate in the chloroplast. ATP:UMP phosphotransferase (EC 2.7.4.14, 2.7.4.22), encoded by AT3G18680 [At3g18680]. Rhea 24400, 24401; KEGG R00158; MetaNetX MNXR188974.
- Adenosine 5-triphosphate + H+, proton + dCDP <-> Adenosine 5-diphosphate + dCTP in the chloroplast. ATP:dCDP phosphotransferase (EC 2.7.4.6), encoded by NDPK3 [At4g11010] or NDPK2 [At5g63310] or AT4G23900 [At4g23900]. Rhea 27678, 27679; KEGG R02326; MetaNetX MNXR101939.
- Adenosine 5-triphosphate + dUDP <-> Adenosine 5-diphosphate + dUTP in the chloroplast. ATP:dUDP phosphotransferase (EC 2.7.4.6), encoded by NDPK3 [At4g11010] or NDPK2 [At5g63310] or AT4G23900 [At4g23900]. Rhea 28582, 28583; KEGG R02331; MetaNetX MNXR101938.
- Adenosine 5-triphosphate + Cytidine 5-monophosphate <-> Adenosine 5-diphosphate + CDP in the chloroplast. ATP:CMP phosphotransferase (EC 2.7.4.14, 2.7.4.25), encoded by A0A699GDF5. Rhea 11600, 11601; KEGG R00512; MetaNetX MNXR190870. Imported from aragem model, gpr from Uniprot
- Adenosine 5-triphosphate + CDP -> Adenosine 5-diphosphate + Cytidine triphosphate in the chloroplast. ATP:CDP phosphotransferase (EC 2.7.4.6), encoded by LOC4352460 or lcl_NC_029267.1_prot_XP_015618263.1_1817 or lcl_NC_029267.1_prot_XP_025877982.1_1818. Rhea 25237, 25238; KEGG R00570; MetaNetX MNXR188503.
- 3 H+, proton + CDP + Thioredoxin -> H2O, water + dCDP + Thioredoxin disulfide in the chloroplast. 2'-deoxycytidine diphosphate:oxidized-thioredoxin 2'-oxidoreductase (EC 1.17.4.1), no gene assigned. KEGG R02024; MetaNetX MNXR146327. Evidence and GPR from Uniprot or BRENDA
- H2O, water + Cytidine 5-monophosphate -> Orthophosphate + Cytidine in the chloroplast. cytidine-5'-monophosphate phosphohydrolase (EC 3.1.3.5, 3.1.3.91), encoded by GRMZM2G044819_T01.CDS or GRMZM2G044819_T02.CDS or GRMZM2G044819_T03.CDS. Rhea 29367, 29368; KEGG R00511; MetaNetX MNXR188531. Evidence and GPR from Uniprot or BRENDA
- Adenosine 5-triphosphate + Cytidine -> Adenosine 5-diphosphate + Cytidine 5-monophosphate + H+, proton in the chloroplast. ATP:cytidine 5'-phosphotransferase (EC 2.7.1.213, 2.7.1.48), encoded by UKL2 [At3g27190] or UK/UPRT1 [At5g40870]. Rhea 24674, 24675; KEGG R00513; MetaNetX MNXR190860. Imported from aragem model, gpr from Uniprot
- Adenosine 5-triphosphate + H+, proton + dTMP -> Adenosine 5-diphosphate + dTDP in the chloroplast. ATP:dTMP phosphotransferase (EC 2.7.4.12, 2.7.4.9), no gene assigned. Rhea 13517, 13518; KEGG R02094; MetaNetX MNXR97804. Imported from aragem model, gpr from Uniprot
- Adenosine 5-triphosphate + H+, proton + Deoxyuridine -> Adenosine 5-diphosphate + dUMP in the chloroplast. ATP:deoxyuridine 5'-phosphotransferase (EC 2.7.1.145, 2.7.1.21), no gene assigned. Rhea 28206, 28207; KEGG R02099; MetaNetX MNXR97817. Imported from aragem model, gpr from Uniprot
- NADPH + H+, proton + 5,10-Methylenetetrahydrofolate + dUMP -> NADP+ + 5,6,7,8-Tetrahydrofolate + dTMP in the chloroplast. 5,10-methylenetetrahydrofolate,NADPH:dUMP C-methyltransferase (EC 2.1.1.148), encoded by GRMZM2G003109_T01.CDS or GRMZM2G161337_T02.CDS or GRMZM2G161337_T01.CDS or GRMZM2G161337_T03.CDS or AC206201.3_FGT004.CDS. Rhea 29043, 29044; KEGG R06613; MetaNetX MNXR188918. Evidence and GPR from Uniprot or BRENDA
- NADP+ + 5,6-Dihydrouracil <-> NADPH + H+, proton + Uracil in the chloroplast. 5,6-Dihydrouracil:NADP+ oxidoreductase (EC 1.3.1.2), encoded by PYD1 [At3g17810]. Rhea 18093, 18094; KEGG R00978; MetaNetX MNXR198955.
- H2O, water + H+, proton + dUTP -> Diphosphate, Pyrophosphate + dUMP in the chloroplast. dUTP nucleotidohydrolase (EC 3.6.1.23), encoded by unknown gene. Rhea 10248, 10249; KEGG R02100; MetaNetX MNXR97822. Evidence and GPR from Uniprot or BRENDA
- Diphosphate, Pyrophosphate + Uridine 5-phosphate <-> Uracil + 5-Phosphoribosyl 1-pyrophosphate in the chloroplast. UMP:diphosphate phospho-alpha-D-ribosyltransferase (EC 2.4.2.9), encoded by UPP [At3g53900]. Rhea 13017, 13018; KEGG R00966; MetaNetX MNXR198519.
- 2 H+, proton + Uracil + D-Ribose 5-phosphate <-> H2O, water + Pseudouridine 5'-phosphate in the chloroplast. uracil hydro-lyase (adding D-ribose 5-phosphate;pseudouridine-5'-phosphate-forming) (EC 4.2.1.70), encoded by Potri.013G154200 or Potri.009G048600 or Potri.002G014366 or Potri.005G199300 or Potri.002G014432 or Potri.005G247000 or Potri.001G254001. Rhea 18337, 18338; KEGG R01055; MetaNetX MNXR198505. Evidence and GPR from Uniprot or BRENDA
- H2O, water + Uridine 5-phosphate -> Orthophosphate + Uridine in the chloroplast. uridine 5'-monophosphate phosphohydrolase (EC 3.1.3.5), encoded by GRMZM2G044819_T01.CDS or GRMZM2G044819_T02.CDS or GRMZM2G044819_T03.CDS. Rhea 29359, 29360; KEGG R00963; MetaNetX MNXR188529. Evidence and GPR from Uniprot or BRENDA
- Adenosine 5-triphosphate + Uridine -> Adenosine 5-diphosphate + H+, proton + Uridine 5-phosphate in the chloroplast. ATP:uridine 5'-phosphotransferase (EC 2.7.1.213, 2.7.1.48), encoded by UKL2 [At3g27190] or UK/UPRT1 [At5g40870]. Rhea 16825, 16826; KEGG R00964; MetaNetX MNXR188986. Imported from aragem model, gpr from Uniprot
- H2O, water + H+, proton + 3-Ureidopropionate -> CO2, carbon dioxide + Ammonia + beta-Alanine in the chloroplast. 3-ureidopropanoate amidohydrolase (EC 3.5.1.6), encoded by unknown gene. Rhea 11184, 11185; KEGG R00905; MetaNetX MNXR96347. Evidence and GPR from Uniprot or BRENDA
- H2O, water + H+, proton + Cytidine -> Ammonia + Uridine in the chloroplast. cytidine aminohydrolase (EC 3.5.4.5), encoded by Potri.006G150600 or Potri.018G066400. Rhea 16069, 16070; KEGG R01878; MetaNetX MNXR190856. Evidence and GPR from Uniprot or BRENDA
- Guanosine triphosphate + Uridine -> Guanosine diphosphate + H+, proton + Uridine 5-phosphate in the chloroplast. GTP:uridine 5'-phosphotransferase (EC 2.7.1.48), encoded by UKL2 [At3g27190] or UK/UPRT1 [At5g40870]. Rhea 27650, 27651; KEGG R00968; MetaNetX MNXR188988. Imported from aragem model, gpr from Uniprot
- Formate + Uridine triphosphate + H+, proton -> H2O, water + CO2, carbon dioxide + dUTP in the chloroplast. UTP:formate 2'-oxidoreductase (EC 1.1.98.6), no gene assigned. Rhea 51628, 51629; KEGG R11635; MetaNetX MNXR123408. Evidence and GPR from Uniprot or BRENDA
- H2O, water + dUTP -> Orthophosphate + H+, proton + dUDP in the chloroplast. dUTP nucleotidohydrolase (EC 3.6.1.39), encoded by GRMZM2G175867_T02.CDS or GRMZM2G127230_T02.CDS or GRMZM2G110408_T01.CDS or GRMZM2G162529_T01.CDS or GRMZM2G460396_T01.CDS or GRMZM2G373175_T01.CDS or GRMZM5G866100_T01.CDS or GRMZM2G116634_T01.CDS or GRMZM2G448389_T01.CDS or GRMZM2G113093_T02.CDS or GRMZM2G035338_T02.CDS or GRMZM2G432390_T01.CDS or GRMZM2G113093_T01.CDS or GRMZM2G320325_T02.CDS or GRMZM2G162800_T01.CDS or GRMZM2G163193_T01.CDS or GRMZM2G163193_T04.CDS or GRMZM2G126361_T01.CDS or GRMZM2G373175_T02.CDS or GRMZM2G162800_T02.CDS or GRMZM2G419806_T02.CDS or GRMZM2G142383_T01.CDS or GRMZM2G111511_T01.CDS or GRMZM2G111511_T02.CDS or GRMZM2G069422_T01.CDS or GRMZM2G111511_T03.CDS or GRMZM2G156158_T01.CDS or GRMZM2G320325_T01.CDS or GRMZM2G164649_T03.CDS or GRMZM2G062854_T01.CDS or GRMZM2G320325_T03.CDS or GRMZM2G162968_T01.CDS or GRMZM2G016602_T03.CDS or GRMZM2G087598_T02.CDS or GRMZM2G043453_T02.CDS or GRMZM2G016602_T02.CDS or GRMZM2G389118_T01.CDS or GRMZM2G387383_T01.CDS or GRMZM2G156158_T02.CDS or GRMZM2G175867_T01.CDS or GRMZM5G868168_T03.CDS or GRMZM2G177070_T01.CDS or GRMZM2G113056_T02.CDS or GRMZM2G069422_T02.CDS or GRMZM2G130121_T01.CDS or GRMZM2G072865_T06.CDS or GRMZM2G448142_T01.CDS or GRMZM2G072865_T02.CDS or GRMZM2G385622_T01.CDS or GRMZM2G158024_T02.CDS or GRMZM2G463280_T01.CDS or GRMZM2G156158_T03.CDS or GRMZM2G127230_T01.CDS or GRMZM2G111511_T04.CDS or GRMZM2G463280_T02.CDS or GRMZM2G074103_T02.CDS or GRMZM2G149567_T02.CDS or GRMZM2G058954_T01.CDS or GRMZM5G868168_T01.CDS or GRMZM2G142383_T02.CDS or GRMZM2G074103_T01.CDS or GRMZM2G003984_T01.CDS or GRMZM2G164649_T04.CDS or GRMZM2G351125_T01.CDS or GRMZM2G072865_T04.CDS or GRMZM2G164649_T02.CDS or GRMZM2G009443_T01.CDS or GRMZM2G156069_T01.CDS or GRMZM2G074103_T03.CDS or GRMZM2G074103_T04.CDS or GRMZM2G123922_T01.CDS or GRMZM2G172230_T01.CDS or GRMZM2G158024_T01.CDS or GRMZM2G001084_T01.CDS or GRMZM2G111511_T05.CDS or GRMZM2G016602_T01.CDS or GRMZM2G163193_T02.CDS or GRMZM2G128434_T01.CDS or GRMZM2G448142_T03.CDS or GRMZM2G113056_T01.CDS or GRMZM2G119345_T02.CDS or GRMZM2G164649_T01.CDS or GRMZM2G004040_T01.CDS or GRMZM2G072865_T01.CDS or GRMZM2G162529_T02.CDS or GRMZM2G087598_T03.CDS or GRMZM2G419806_T03.CDS or GRMZM2G126361_T02.CDS or GRMZM2G110408_T02.CDS or GRMZM2G164835_T01.CDS or GRMZM2G072865_T03.CDS or GRMZM2G399212_T01.CDS or GRMZM2G110408_T03.CDS or GRMZM5G868168_T04.CDS or GRMZM2G035338_T01.CDS or GRMZM2G026024_T01.CDS or GRMZM2G048836_T01.CDS or GRMZM2G016602_T04.CDS or GRMZM2G011319_T01.CDS or GRMZM2G348956_T01.CDS or GRMZM2G147819_T01.CDS or GRMZM2G126361_T03.CDS or GRMZM2G444034_T01.CDS or GRMZM2G077361_T01.CDS or GRMZM5G868168_T02.CDS or GRMZM2G162800_T03.CDS or GRMZM2G448142_T02.CDS or GRMZM2G149567_T01.CDS or GRMZM2G419806_T01.CDS or GRMZM2G163193_T03.CDS or GRMZM2G119345_T01.CDS or GRMZM2G011319_T02.CDS or GRMZM2G302233_T01.CDS or GRMZM2G162282_T01.CDS or GRMZM5G808402_T01.CDS or GRMZM2G105570_T01.CDS or GRMZM2G116634_T02.CDS or GRMZM2G072865_T05.CDS or GRMZM2G043453_T01.CDS or GRMZM2G087598_T01.CDS or GRMZM2G026024_T02.CDS. Rhea 64968, 64969; KEGG R02330; MetaNetX MNXR102047. Evidence and GPR from Uniprot or BRENDA
- Adenosine 5-triphosphate + H+, proton + Pseudouridine -> Adenosine 5-diphosphate + Pseudouridine 5'-phosphate in the chloroplast. ATP:pseudouridine 5'-phosphotransferase (EC 2.7.1.83), encoded by Potri.004G151600 or Potri.004G152100. Rhea 22448, 22449; KEGG R03315; MetaNetX MNXR108088. Evidence and GPR from Uniprot or BRENDA
- H2O, water + H+, proton + Deoxycytidine -> Ammonia + Deoxyuridine in the chloroplast. deoxycytidine aminohydrolase (EC 3.5.4.5), encoded by Potri.006G150600 or Potri.018G066400. Rhea 13433, 13434; KEGG R02485; MetaNetX MNXR97207. Evidence and GPR from Uniprot or BRENDA
- H2O, water + H+, proton + dCMP -> Ammonia + dUMP in the chloroplast. dCMP aminohydrolase (EC 3.5.4.12), encoded by Potri.012G097800 or Potri.015G096400. Rhea 22924, 22925; KEGG R01663; MetaNetX MNXR155691. Evidence and GPR from Uniprot or BRENDA
- H2O, water + 5,6-Dihydrouracil <-> 3-Ureidopropionate in the chloroplast. 5,6-dihydrouracil amidohydrolase (EC 3.5.2.2), encoded by unknown gene. Rhea 16121, 16122; KEGG R02269; MetaNetX MNXR97432. Evidence and GPR from Uniprot or BRENDA
- H2O, water + dCTP -> Ammonia + 3 H+, proton + dUTP in the chloroplast. dCTP aminohydrolase (EC 3.5.4.13), no gene assigned. Rhea 22680, 22681; KEGG R02325; MetaNetX MNXR155694. Evidence and GPR from Uniprot or BRENDA
- Guanosine triphosphate + Cytidine -> Guanosine diphosphate + Cytidine 5-monophosphate + H+, proton in the chloroplast. GTP:cytidine 5'-phosphotransferase (EC 2.7.1.48), encoded by UKL2 [At3g27190] or UK/UPRT1 [At5g40870]. Rhea 28162, 28163; KEGG R00517; MetaNetX MNXR190862. Imported from aragem model, gpr from Uniprot
- Adenosine 5-triphosphate + Uridine diphosphate -> Adenosine 5-diphosphate + Uridine triphosphate in the chloroplast. ATP:UDP phosphotransferase (EC 2.7.4.6), encoded by LOC4352460 or lcl_NC_029267.1_prot_XP_015618263.1_1817 or lcl_NC_029267.1_prot_XP_025877982.1_1818. Rhea 25098, 25099; KEGG R00156; MetaNetX MNXR188501.
- Uridine diphosphate + Thioredoxin -> H2O, water + dUDP + Thioredoxin disulfide in the chloroplast. 2'-deoxyuridine 5'-diphosphate:oxidized-thioredoxin 2'-oxidoreductase (EC 1.17.4.1), no gene assigned. KEGG R02018; MetaNetX MNXR146333. Evidence and GPR from Uniprot or BRENDA

Genes: LOC4352460, lcl_NC_029267.1_prot_XP_015618263.1_1817, lcl_NC_029267.1_prot_XP_025877982.1_1818, LOC4345071, AT3G18680, UKL2, UK/UPRT1, NDPK3, NDPK2, AT4G23900, A0A699GDF5, UPP, PYD1, GRMZM2G044819_T01.CDS, GRMZM2G044819_T02.CDS, GRMZM2G044819_T03.CDS, GRMZM2G175867_T02.CDS, GRMZM2G127230_T02.CDS, GRMZM2G110408_T01.CDS, GRMZM2G162529_T01.CDS, GRMZM2G460396_T01.CDS, GRMZM2G373175_T01.CDS, GRMZM5G866100_T01.CDS, GRMZM2G116634_T01.CDS, GRMZM2G448389_T01.CDS, GRMZM2G113093_T02.CDS, GRMZM2G035338_T02.CDS, GRMZM2G432390_T01.CDS, GRMZM2G113093_T01.CDS, GRMZM2G320325_T02.CDS, GRMZM2G162800_T01.CDS, GRMZM2G163193_T01.CDS, GRMZM2G163193_T04.CDS, GRMZM2G126361_T01.CDS, GRMZM2G373175_T02.CDS, GRMZM2G162800_T02.CDS, GRMZM2G419806_T02.CDS, GRMZM2G142383_T01.CDS, GRMZM2G111511_T01.CDS, GRMZM2G111511_T02.CDS, GRMZM2G069422_T01.CDS, GRMZM2G111511_T03.CDS, GRMZM2G156158_T01.CDS, GRMZM2G320325_T01.CDS, GRMZM2G164649_T03.CDS, GRMZM2G062854_T01.CDS, GRMZM2G320325_T03.CDS, GRMZM2G162968_T01.CDS, GRMZM2G016602_T03.CDS, GRMZM2G087598_T02.CDS, GRMZM2G043453_T02.CDS, GRMZM2G016602_T02.CDS, GRMZM2G389118_T01.CDS, GRMZM2G387383_T01.CDS, GRMZM2G156158_T02.CDS, GRMZM2G175867_T01.CDS, GRMZM5G868168_T03.CDS, GRMZM2G177070_T01.CDS, GRMZM2G113056_T02.CDS, GRMZM2G069422_T02.CDS, GRMZM2G130121_T01.CDS, GRMZM2G072865_T06.CDS, GRMZM2G448142_T01.CDS, GRMZM2G072865_T02.CDS, GRMZM2G385622_T01.CDS, GRMZM2G158024_T02.CDS, GRMZM2G463280_T01.CDS, GRMZM2G156158_T03.CDS, GRMZM2G127230_T01.CDS, GRMZM2G111511_T04.CDS, GRMZM2G463280_T02.CDS, GRMZM2G074103_T02.CDS, GRMZM2G149567_T02.CDS, GRMZM2G058954_T01.CDS, GRMZM5G868168_T01.CDS, GRMZM2G142383_T02.CDS, GRMZM2G074103_T01.CDS, GRMZM2G003984_T01.CDS, GRMZM2G164649_T04.CDS, GRMZM2G351125_T01.CDS, GRMZM2G072865_T04.CDS, GRMZM2G164649_T02.CDS, GRMZM2G009443_T01.CDS, GRMZM2G156069_T01.CDS, GRMZM2G074103_T03.CDS, GRMZM2G074103_T04.CDS, GRMZM2G123922_T01.CDS, GRMZM2G172230_T01.CDS, GRMZM2G158024_T01.CDS, GRMZM2G001084_T01.CDS, GRMZM2G111511_T05.CDS, GRMZM2G016602_T01.CDS, GRMZM2G163193_T02.CDS, GRMZM2G128434_T01.CDS, GRMZM2G448142_T03.CDS, GRMZM2G113056_T01.CDS, GRMZM2G119345_T02.CDS, GRMZM2G164649_T01.CDS, GRMZM2G004040_T01.CDS, GRMZM2G072865_T01.CDS, GRMZM2G162529_T02.CDS, GRMZM2G087598_T03.CDS, GRMZM2G419806_T03.CDS, GRMZM2G126361_T02.CDS, GRMZM2G110408_T02.CDS, GRMZM2G164835_T01.CDS, GRMZM2G072865_T03.CDS, GRMZM2G399212_T01.CDS, GRMZM2G110408_T03.CDS, GRMZM5G868168_T04.CDS, GRMZM2G035338_T01.CDS, GRMZM2G026024_T01.CDS, GRMZM2G048836_T01.CDS, GRMZM2G016602_T04.CDS, GRMZM2G011319_T01.CDS, GRMZM2G348956_T01.CDS, GRMZM2G147819_T01.CDS, GRMZM2G126361_T03.CDS, GRMZM2G444034_T01.CDS, GRMZM2G077361_T01.CDS, GRMZM5G868168_T02.CDS, GRMZM2G162800_T03.CDS, GRMZM2G448142_T02.CDS, GRMZM2G149567_T01.CDS, GRMZM2G419806_T01.CDS, GRMZM2G163193_T03.CDS, GRMZM2G119345_T01.CDS, GRMZM2G011319_T02.CDS, GRMZM2G302233_T01.CDS, GRMZM2G162282_T01.CDS, GRMZM5G808402_T01.CDS, GRMZM2G105570_T01.CDS, GRMZM2G116634_T02.CDS, GRMZM2G072865_T05.CDS, GRMZM2G043453_T01.CDS, GRMZM2G087598_T01.CDS, GRMZM2G026024_T02.CDS, GRMZM2G003109_T01.CDS, GRMZM2G161337_T02.CDS, GRMZM2G161337_T01.CDS, GRMZM2G161337_T03.CDS, AC206201.3_FGT004.CDS, Potri.006G150600, Potri.018G066400, Potri.004G151600, Potri.004G152100, Potri.013G154200, Potri.009G048600, Potri.002G014366, Potri.005G199300, Potri.002G014432, Potri.005G247000, Potri.001G254001, Potri.012G097800, Potri.015G096400

Subsystem: Pyrimidine metabolism